A KEGG organism pathway
Organism: Staphylococcus edaphicus (Prokaryotes > Bacteria > Bacilli > Staphylococcus)
Derived from the reference map by orthology, which does not show that the pathway is active here.

Reaction sequence 1:
(1) Pyruvate => (S)-2-Acetolactate. (S)-2-Acetolactate + CO2 <=> 2 Pyruvate (R00226, EC 2.2.1.6). Catalysed by acetolactate synthase I/II/III large subunit: ilvB (MNY58_04415); acetolactate synthase I/III small subunit: ilvN (MNY58_04410).
(2) (S)-2-Acetolactate <=> 3-Hydroxy-3-methyl-2-oxobutanoic acid (R05071, EC 1.1.1.86). Catalysed by ketol-acid reductoisomerase: ilvC (MNY58_04405).
(3) 3-Hydroxy-3-methyl-2-oxobutanoic acid => (R)-2,3-Dihydroxy-3-methylbutanoate. (R)-2,3-Dihydroxy-3-methylbutanoate + NADP+ <=> 3-Hydroxy-3-methyl-2-oxobutanoic acid + NADPH + H+ (R04440, EC 1.1.1.86). Catalysed by ketol-acid reductoisomerase: ilvC.
Alternative to steps 2-3: (S)-2-Acetolactate => (R)-2,3-Dihydroxy-3-methylbutanoate. (R)-2,3-Dihydroxy-3-methylbutanoate + NADP+ <=> (S)-2-Acetolactate + NADPH + H+ (R04439, EC 1.1.1.86). Catalysed by ketol-acid reductoisomerase: ilvC.
(4) (R)-2,3-Dihydroxy-3-methylbutanoate => 3-Methyl-2-oxobutanoic acid. (R)-2,3-Dihydroxy-3-methylbutanoate <=> 3-Methyl-2-oxobutanoic acid + H2O (R04441, EC 4.2.1.9). Catalysed by dihydroxy-acid dehydratase: ilvD (MNY58_04420), ilvD (MNY58_12420).
(5) 3-Methyl-2-oxobutanoic acid <=> L-Valine. L-Valine + 2-Oxoglutarate <=> 3-Methyl-2-oxobutanoic acid + L-Glutamate (R01214, EC 2.6.1.42). Catalysed by branched-chain amino acid aminotransferase: MNY58_11630.
(6) New starting compound: 2-Oxobutanoate => (S)-2-Aceto-2-hydroxybutanoate. Pyruvate + 2-Oxobutanoate <=> (S)-2-Aceto-2-hydroxybutanoate + CO2 (R08648, EC 2.2.1.6). Catalysed by acetolactate synthase I/II/III large subunit: ilvB; acetolactate synthase I/III small subunit: ilvN.
(7) (S)-2-Aceto-2-hydroxybutanoate <=> (R)-3-Hydroxy-3-methyl-2-oxopentanoate (R05069, EC 1.1.1.86). Catalysed by ketol-acid reductoisomerase: ilvC.
(8) (R)-3-Hydroxy-3-methyl-2-oxopentanoate => (R)-2,3-Dihydroxy-3-methylpentanoate. (R)-2,3-Dihydroxy-3-methylpentanoate + NADP+ <=> (R)-3-Hydroxy-3-methyl-2-oxopentanoate + NADPH + H+ (R05068, EC 1.1.1.86). Catalysed by ketol-acid reductoisomerase: ilvC.
(9) (R)-2,3-Dihydroxy-3-methylpentanoate => (S)-3-Methyl-2-oxopentanoic acid. (R)-2,3-Dihydroxy-3-methylpentanoate <=> (S)-3-Methyl-2-oxopentanoic acid + H2O (R05070, EC 4.2.1.9). Catalysed by dihydroxy-acid dehydratase: ilvD.
(10) (S)-3-Methyl-2-oxopentanoic acid <=> L-Isoleucine. L-Isoleucine + 2-Oxoglutarate <=> (S)-3-Methyl-2-oxopentanoic acid + L-Glutamate (R02199, EC 2.6.1.42). Catalysed by branched-chain amino acid aminotransferase: MNY58_11630.

Reaction sequence 2:
(1) Oxaloacetate + Acetyl-CoA => Citrate. Citrate + CoA <=> Acetyl-CoA + H2O + Oxaloacetate (R00351, EC 2.3.3.5). Catalysed by 2-methylcitrate synthase: MNY58_06125.
(2) Citrate => Isocitrate. Citrate <=> cis-Aconitate + H2O (R01325, EC 4.2.1.3). Catalysed by aconitate hydratase A / 2-methylisocitrate dehydratase: acnA (MNY58_07835). Then: Isocitrate <=> cis-Aconitate + H2O (R01900, EC 4.2.1.3). Catalysed by aconitate hydratase A / 2-methylisocitrate dehydratase: acnA. Alternatively: Citrate <=> Isocitrate (R01324, EC 4.2.1.3). Catalysed by aconitate hydratase A / 2-methylisocitrate dehydratase: acnA.
(3) Isocitrate => 2-Oxoglutarate. Isocitrate + NADP+ <=> Oxalosuccinate + NADPH + H+ (R01899, EC 1.1.1.42). Catalysed by isocitrate dehydrogenase: icd (MNY58_06130). Then: Oxalosuccinate <=> 2-Oxoglutarate + CO2 (R00268, EC 1.1.1.42). Catalysed by isocitrate dehydrogenase: icd. Alternatively: Isocitrate + NADP+ <=> 2-Oxoglutarate + CO2 + NADPH + H+ (R00267, EC 1.1.1.42). Catalysed by isocitrate dehydrogenase: icd.

Reaction sequence 3:
(1) 3-Methyl-2-oxobutanoic acid + Acetyl-CoA => alpha-Isopropylmalate. alpha-Isopropylmalate + CoA <=> Acetyl-CoA + 3-Methyl-2-oxobutanoic acid + H2O (R01213, EC 2.3.3.13). Catalysed by 2-isopropylmalate synthase: MNY58_04400.
(2) alpha-Isopropylmalate => (2R,3S)-3-Isopropylmalate. alpha-Isopropylmalate <=> 2-Isopropylmaleate + H2O (R03968, EC 4.2.1.33). Catalysed by 3-isopropylmalate/(R)-2-methylmalate dehydratase large subunit: leuC (MNY58_04390); 3-isopropylmalate/(R)-2-methylmalate dehydratase small subunit: leuD (MNY58_04385). Then: (2R,3S)-3-Isopropylmalate <=> 2-Isopropylmaleate + H2O (R04001, EC 4.2.1.33). Catalysed by 3-isopropylmalate/(R)-2-methylmalate dehydratase large subunit: leuC; 3-isopropylmalate/(R)-2-methylmalate dehydratase small subunit: leuD.
(3) (2R,3S)-3-Isopropylmalate => 4-Methyl-2-oxopentanoate. (2R,3S)-3-Isopropylmalate + NAD+ <=> (2S)-2-Isopropyl-3-oxosuccinate + NADH + H+ (R04426, EC 1.1.1.85). Catalysed by 3-isopropylmalate dehydrogenase: leuB (MNY58_04395). Then: 4-Methyl-2-oxopentanoate + CO2 <=> (2S)-2-Isopropyl-3-oxosuccinate (R01652). Non-enzymatic.

Reaction sequence 4 (genes listed for only part of it):
(1) L-Glutamate => N-Acetyl-L-glutamate. Acetyl-CoA + L-Glutamate <=> CoA + N-Acetyl-L-glutamate (R00259, EC 2.3.1.1). Catalysed by glutamate N-acetyltransferase / amino-acid N-acetyltransferase: argJ (MNY58_01265).
(2) N-Acetyl-L-glutamate => N-Acetyl-L-glutamate 5-phosphate. ATP + N-Acetyl-L-glutamate <=> ADP + N-Acetyl-L-glutamate 5-phosphate (R02649, EC 2.7.2.8). Catalysed by acetylglutamate kinase: argB (MNY58_01270).
(3) N-Acetyl-L-glutamate 5-phosphate => N-Acetyl-L-glutamate 5-semialdehyde. N-Acetyl-L-glutamate 5-semialdehyde + Orthophosphate + NADP+ <=> N-Acetyl-L-glutamate 5-phosphate + NADPH + H+ (R03443, EC 1.2.1.38). Catalysed by N-acetyl-gamma-glutamyl-phosphate reductase: argC (MNY58_01260).
(4) N-Acetyl-L-glutamate 5-semialdehyde => N-Acetylornithine. Reaction R02283. No gene is listed for this step.
(5) N-Acetylornithine => L-Ornithine. N-Acetylornithine + L-Glutamate <=> L-Ornithine + N-Acetyl-L-glutamate (R02282, EC 2.3.1.35). Catalysed by glutamate N-acetyltransferase / amino-acid N-acetyltransferase: argJ.

Reaction sequence 5 (genes listed for only part of it):
(1) Pyruvate => (R)-2-Methylmalate. Reaction R07399. No gene is listed for this step.
(2) (R)-2-Methylmalate => 2-Methylmaleate. (R)-2-Methylmalate <=> 2-Methylmaleate + H2O (R03896, EC 4.2.1.35). Catalysed by 3-isopropylmalate/(R)-2-methylmalate dehydratase large subunit: leuC; 3-isopropylmalate/(R)-2-methylmalate dehydratase small subunit: leuD.
(3) 2-Methylmaleate => D-erythro-3-Methylmalate. 2-Methylmaleate + H2O <=> D-erythro-3-Methylmalate (R03898, EC 4.2.1.35). Catalysed by 3-isopropylmalate/(R)-2-methylmalate dehydratase large subunit: leuC; 3-isopropylmalate/(R)-2-methylmalate dehydratase small subunit: leuD.
(4) D-erythro-3-Methylmalate => 2-Oxobutanoate. 2-Oxobutanoate + CO2 + NADH + H+ <=> D-erythro-3-Methylmalate + NAD+ (R00994, EC 1.1.1.85). Catalysed by 3-isopropylmalate dehydrogenase: leuB.

Further reactions:
L-Aspartate => 4-Phospho-L-aspartate. ATP + L-Aspartate <=> ADP + 4-Phospho-L-aspartate (R00480, EC 2.7.2.4). Catalysed by aspartate kinase: MNY58_07590.
4-Phospho-L-aspartate => L-Aspartate 4-semialdehyde. L-Aspartate 4-semialdehyde + Orthophosphate + NADP+ <=> 4-Phospho-L-aspartate + NADPH + H+ (R02291, EC 1.2.1.11). Catalysed by aspartate-semialdehyde dehydrogenase: MNY58_07585.
2-Oxoglutarate => Succinyl-CoA. 2 Reduced ferredoxin + Succinyl-CoA + CO2 + 2 H+ <=> 2 Oxidized ferredoxin + 2-Oxoglutarate + CoA (R01197, EC 1.2.7.11, 1.2.7.3). Catalysed by 2-oxoglutarate/2-oxoacid ferredoxin oxidoreductase subunit alpha: MNY58_08145.
2-Oxoglutarate => Succinyl-CoA. 2-Oxoglutarate + CoA + NAD+ <=> Succinyl-CoA + CO2 + NADH + H+ (R08549, EC 1.2.1.105). Catalysed by 2-oxoglutarate dehydrogenase E1 component: MNY58_07410; dihydrolipoyl dehydrogenase: lpdA (MNY58_06945), lpdA (MNY58_09105); 2-oxoglutarate dehydrogenase E2 component (dihydrolipoamide succinyltransferase): sucB (MNY58_07415).
2-Oxoadipate => Glutaryl-CoA. 2-Oxoadipate + CoA + NAD+ <=> Glutaryl-CoA + CO2 + NADH + H+ (R01933, EC 1.2.1.-). Catalysed by dihydrolipoyl dehydrogenase: lpdA; 2-oxoglutarate dehydrogenase E2 component (dihydrolipoamide succinyltransferase): sucB.
Pyruvate => Acetyl-CoA. Pyruvate + CoA + NAD+ <=> Acetyl-CoA + CO2 + NADH + H+ (R00209, EC 1.2.1.104). Catalysed by pyruvate dehydrogenase E1 component subunit alpha: pdhA (MNY58_09120); pyruvate dehydrogenase E1 component subunit beta: MNY58_09115; dihydrolipoyl dehydrogenase: lpdA; pyruvate dehydrogenase E2 component (dihydrolipoyllysine-residue acetyltransferase): MNY58_09110.
Pyruvate => Acetyl-CoA. 2 Reduced ferredoxin + Acetyl-CoA + CO2 + 2 H+ <=> 2 Oxidized ferredoxin + Pyruvate + CoA (R01196, EC 1.2.7.11). Catalysed by 2-oxoglutarate/2-oxoacid ferredoxin oxidoreductase subunit alpha: MNY58_08145.
(S)-2-Acetolactate => (R)-Acetoin. (S)-2-Acetolactate <=> (R)-Acetoin + CO2 (R02948, EC 4.1.1.5). Catalysed by acetolactate decarboxylase: budA (MNY58_02170).
3-Methyl-2-oxobutanoic acid => 2-Methylpropanoyl-CoA. 3-Methyl-2-oxobutanoic acid + CoA + NAD+ <=> 2-Methylpropanoyl-CoA + CO2 + NADH + H+ (R01210, EC 1.2.1.25). Catalysed by 2-oxoisovalerate dehydrogenase E1 component subunit alpha: MNY58_06950; 2-oxoisovalerate dehydrogenase E1 component subunit beta: MNY58_06955; dihydrolipoyl dehydrogenase: lpdA; 2-oxoisovalerate dehydrogenase E2 component (dihydrolipoyl transacylase): MNY58_06960.
2-Oxobutanoate <=> (S)-2-Aminobutanoate. (S)-2-Aminobutanoate + 2-Oxoglutarate <=> 2-Oxobutanoate + L-Glutamate (R10991, EC 2.6.1.42). Catalysed by branched-chain amino acid aminotransferase: MNY58_11630.
(S)-3-Methyl-2-oxopentanoic acid => (S)-2-Methylbutanoyl-CoA. (S)-3-Methyl-2-oxopentanoic acid + CoA + NAD+ <=> (S)-2-Methylbutanoyl-CoA + CO2 + NADH + H+ (R03171, EC 1.2.1.25). Catalysed by 2-oxoisovalerate dehydrogenase E1 component subunit alpha: MNY58_06950; 2-oxoisovalerate dehydrogenase E1 component subunit beta: MNY58_06955; dihydrolipoyl dehydrogenase: lpdA; 2-oxoisovalerate dehydrogenase E2 component (dihydrolipoyl transacylase): MNY58_06960.
alpha-Isopropylmalate => (2R,3S)-3-Isopropylmalate. (2R,3S)-3-Isopropylmalate <=> alpha-Isopropylmalate (R10170, EC 4.2.1.33). Catalysed by 3-isopropylmalate/(R)-2-methylmalate dehydratase large subunit: leuC; 3-isopropylmalate/(R)-2-methylmalate dehydratase small subunit: leuD.
(2R,3S)-3-Isopropylmalate => 4-Methyl-2-oxopentanoate. (2R,3S)-3-Isopropylmalate + NAD+ <=> 4-Methyl-2-oxopentanoate + CO2 + NADH + H+ (R10052, EC 1.1.1.85). Catalysed by 3-isopropylmalate dehydrogenase: leuB.
4-Methyl-2-oxopentanoate <=> L-Leucine. L-Leucine + 2-Oxoglutarate <=> 4-Methyl-2-oxopentanoate + L-Glutamate (R01090, EC 2.6.1.42). Catalysed by branched-chain amino acid aminotransferase: MNY58_11630.
4-Methyl-2-oxopentanoate => 3-Methylbutanoyl-CoA. 4-Methyl-2-oxopentanoate + CoA + NAD+ <=> 3-Methylbutanoyl-CoA + CO2 + NADH + H+ (R01651, EC 1.2.1.25). Catalysed by 2-oxoisovalerate dehydrogenase E1 component subunit alpha: MNY58_06950; 2-oxoisovalerate dehydrogenase E1 component subunit beta: MNY58_06955; dihydrolipoyl dehydrogenase: lpdA; 2-oxoisovalerate dehydrogenase E2 component (dihydrolipoyl transacylase): MNY58_06960.
2-(2'-Methylthio)ethylmalic acid <=> 3-(2'-Methylthio)ethylmalic acid (R08620, EC 4.2.1.170). Catalysed by 3-isopropylmalate/(R)-2-methylmalate dehydratase large subunit: leuC.
Links 2-Oxo-5-methylthiopentanoic acid and Homomethionine. 2-Oxo-5-methylthiopentanoic acid + L-Amino acid <=> Homomethionine + 2-Oxo acid (R08622, EC 2.6.1.-). Catalysed by branched-chain amino acid aminotransferase: MNY58_11630.
2-(3'-Methylthio)propylmalic acid <=> 3-(3'-Methylthio)propylmalic acid (R08624, EC 4.2.1.170). Catalysed by 3-isopropylmalate/(R)-2-methylmalate dehydratase large subunit: leuC.
Links 2-Oxo-6-methylthiohexanoic acid and Dihomomethionine. 2-Oxo-6-methylthiohexanoic acid + L-Amino acid <=> Dihomomethionine + 2-Oxo acid (R08626, EC 2.6.1.-). Catalysed by branched-chain amino acid aminotransferase: MNY58_11630.
2-(4'-Methylthio)butylmalic acid <=> 3-(4'-Methylthio)butylmalic acid (R08628, EC 4.2.1.170). Catalysed by 3-isopropylmalate/(R)-2-methylmalate dehydratase large subunit: leuC.
2-(5'-Methylthio)pentylmalic acid <=> 3-(5'-Methylthio)pentylmalic acid (R08634, EC 4.2.1.170). Catalysed by 3-isopropylmalate/(R)-2-methylmalate dehydratase large subunit: leuC.
2-(6'-Methylthio)hexylmalic acid <=> 3-(6'-Methylthio)hexylmalic acid (R08641, EC 4.2.1.170). Catalysed by 3-isopropylmalate/(R)-2-methylmalate dehydratase large subunit: leuC.
2-(7'-Methylthio)heptylmalic acid <=> 3-(7'-Methylthio)heptylmalic acid (R08645, EC 4.2.1.170). Catalysed by 3-isopropylmalate/(R)-2-methylmalate dehydratase large subunit: leuC.

Name of this pathway: 2-Oxocarboxylic acid metabolism - Staphylococcus edaphicus
KEGG pathway seda01210
Class: Pathway map

2-Oxocarboxylic acids, also called 2-oxo acids and alpha-keto acids, are the most elementary set of metabolites that includes pyruvate (2-oxopropanoate), 2-oxobutanoate, oxaloacetate (2-oxosuccinate) and 2-oxoglutarate. This diagram illustrates the architecture of chain extension and modification reaction modules for 2-oxocarboxylic acids. The chain extension module RM001 is a tricarboxylic pathway where acetyl-CoA derived carbon is used to extend the chain length by one. The chain modification modules RM002 (including RM032) and RM033, together with a reductive amination step (RC00006 or RC00036), generate basic and branched-chain amino acids, respectively. The modification module RM030 is used in the biosynthesis of glucosinolates, a class of plant secondary metabolites, for conversion to oxime followed by addition of thio-glucose moiety. Furthermore, the chain extension from 2-oxoadipate to 2-oxosuberate is followed by coenzyme B biosynthesis in methonogenic archaea.

Modules complete in this genome:
Valine/isoleucine biosynthesis, pyruvate => valine / 2-oxobutanoate => isoleucine (M00019)
Citrate cycle, first carbon oxidation, oxaloacetate => 2-oxoglutarate (M00010)
Citrate cycle, second carbon oxidation, 2-oxoglutarate => oxaloacetate (M00011)
Leucine biosynthesis, 2-oxoisovalerate => 2-oxoisocaproate (M00432)
Pyruvate oxidation, pyruvate => acetyl-CoA (M00307)
